bin23.mdl (vicru93/Community-scale-metabolic-modelling-in-AD): Fatty Acid Degradation
Organism: an organism or community that the file does not name
8 reactions and 6 genes.
The model file names no subsystems; reactions are grouped by the subsystem or pathway that their identifiers have in BiGG, VMH, KEGG or MetaCyc, so a group may be only a fragment of its pathway.

1. Octanoyl-CoA:oxygen 2-oxidoreductase, EC 1.3.99.13, 1.3.99.3, 1.3.99.-, 1.3.3.6
   FAD + H+ + Octanoyl-CoA <=> FADH2 + (2E)-Octenoyl-CoA  (cytosol)
   Genes: PetrimonasSp_IBARAKI.CDS.777_mRNA and PetrimonasSp_IBARAKI.CDS.777
   Rhea 30946; KEGG R03777; MetaNetX MNXR95304

2. Lauroyl-CoA:(acceptor) 2,3-oxidoreductase, EC 1.3.99.13, 1.3.99.3, 1.3.99.-, 1.3.3.6
   FAD + H+ + Lauroyl-CoA <=> FADH2 + (2E)-Dodecenoyl-CoA  (cytosol)
   Genes: PetrimonasSp_IBARAKI.CDS.777_mRNA and PetrimonasSp_IBARAKI.CDS.777
   Rhea 31042; KEGG R03857; MetaNetX MNXR95299

3. Decanoyl-CoA:(acceptor) 2,3-oxidoreductase, EC 1.3.99.13, 1.3.99.3, 1.3.99.-, 1.3.3.6
   FAD + H+ + Decanoyl-CoA <=> FADH2 + (2E)-Decenoyl-CoA  (cytosol)
   Genes: PetrimonasSp_IBARAKI.CDS.777_mRNA and PetrimonasSp_IBARAKI.CDS.777
   Rhea 28357; KEGG R04754; MetaNetX MNXR109095

4. Glutaryl-CoA:(acceptor) 2,3-oxidoreductase (decarboxylating), EC 1.3.99.7
   FAD + H+ + Glutaryl-CoA => CO2 + Crotonyl-CoA + FADH2  (cytosol)
   Genes: PetrimonasSp_IBARAKI.CDS.777_mRNA and PetrimonasSp_IBARAKI.CDS.777
   Rhea 13392, 30850; KEGG R02487; MetaNetX MNXR100293

5. Butanoyl-CoA:oxygen 2-oxidoreductase, EC 1.3.99.3, 1.3.99.-, 1.3.99.2, 1.3.8.1, 1.3.3.6
   Crotonyl-CoA + FADH2 => FAD + H+ + Butyryl-CoA  (cytosol)
   Genes: (PetrimonasSp_IBARAKI.CDS.777_mRNA and PetrimonasSp_IBARAKI.CDS.777) or (PetrimonasSp_IBARAKI.CDS.2327 and PetrimonasSp_IBARAKI.CDS.2327_mRNA and PetrimonasSp_IBARAKI.CDS.2328_mRNA and PetrimonasSp_IBARAKI.CDS.2328)
   Rhea 30734, 24007; KEGG R01175; MetaNetX MNXR95302

6. Tetradecanoyl-CoA:(acceptor) 2,3-oxidoreductase, EC 1.3.99.13, 1.3.99.3, 1.3.99.-, 1.3.3.6
   FAD + H+ + Myristoyl-CoA <=> FADH2 + (2E)-Tetradecenoyl-CoA  (cytosol)
   Genes: PetrimonasSp_IBARAKI.CDS.777_mRNA and PetrimonasSp_IBARAKI.CDS.777
   Rhea 28361; KEGG R03990; MetaNetX MNXR95300

7. Palmitoyl-CoA:oxygen 2-oxidoreductase, EC 1.3.99.13, 1.3.99.3, 1.3.99.-, 1.3.8.9, 1.3.3.6
   FAD + H+ + Palmitoyl-CoA <=> FADH2 + (2E)-Hexadecenoyl-CoA  (cytosol)
   Genes: PetrimonasSp_IBARAKI.CDS.777_mRNA and PetrimonasSp_IBARAKI.CDS.777
   Rhea 30750; KEGG R01279; MetaNetX MNXR95301

8. Hexanoyl-CoA:(acceptor) 2,3-oxidoreductase, EC 1.3.99.13, 1.3.99.3, 1.3.99.-, 1.3.8.1, 1.3.3.6
   FAD + H+ + Hexanoyl-CoA <=> FADH2 + (2E)-Hexenoyl-CoA  (cytosol)
   Genes: PetrimonasSp_IBARAKI.CDS.777_mRNA and PetrimonasSp_IBARAKI.CDS.777
   Rhea 31210; KEGG R04751; MetaNetX MNXR109093